Lysine biosynthesis in Chloracidobacterium thermophilum B
Subsystem of KBase model GCF_000226295.1, a genome-scale metabolic model of Chloracidobacterium thermophilum B. It holds 9 reactions and 5 genes.
The model file names no subsystems; reactions are grouped by the subsystem or pathway that their identifiers have in BiGG, VMH, KEGG or MetaCyc, so a group may be only a fragment of its pathway.

1. rxn03012 (rxn03012_c0), EC 3.5.99.-
   L-2-Amino-6-oxopimelate -> H2O + H+ + tetrahydrodipicolinate  (cytosol)

2. Acetyl-CoA:L-2,3,4,5-tetrahydrodipicolinate N2-acetyltransferase (rxn03030_c0), EC 2.3.1.89
   H2O + Acetyl-CoA + tetrahydrodipicolinate <-> CoA + L-2-Acetamido-6-oxopimelate  (cytosol)
   Genes: CABTHER_RS05095

3. Acetyl-L,L-diaminopimelate aminotransferase (rxn03086_c0), EC 2.6.1.-
   L-Glutamate + L-2-Acetamido-6-oxopimelate -> 2-Oxoglutarate + N-acetyl-LL-2,6-diaminopimelate  (cytosol)

4. N6-Acetyl-LL-2,6-diaminoheptanedioate amidohydrolase (rxn01972_c0), EC 3.5.1.47
   H2O + N-acetyl-LL-2,6-diaminopimelate <-> Acetate + LL-2,6-Diaminopimelate  (cytosol)
   Genes: CABTHER_RS11580

5. LL-2,6-Diaminoheptanedioate 2-epimerase (rxn01974_c0), EC 5.1.1.7
   LL-2,6-Diaminopimelate <-> meso-2,6-Diaminopimelate  (cytosol)
   Genes: CABTHER_RS01715

6. UDP-N-acetylmuramoyl-L-alanyl-D-glutamate:(L)-meso-2,6-diaminoheptanedioate gamma-ligase (ADP-forming) (rxn02011_c0), EC 6.3.2.13
   ATP + meso-2,6-Diaminopimelate + UDP-N-acetylmuramoyl-L-alanyl-D-glutamate -> ADP + Phosphate + H+ + UDP-N-acetylmuramoyl-L-alanyl-D-gamma-glutamyl-meso-2-6-diaminopimelate  (cytosol)
   Genes: CABTHER_RS03215

7. UDP-N-acetylmuramoyl-L-alanyl-D-glutamyl-meso-2,6-diaminoheptanedioate:D-alanyl-D-alanine ligase(ADP-forming) (rxn03164_c0), EC 6.3.2.10, 6.3.2.15
   ATP + Ala-Ala + UDP-N-acetylmuramoyl-L-alanyl-D-gamma-glutamyl-meso-2-6-diaminopimelate -> ADP + Phosphate + H+ + UDP-N-acetylmuramoyl-L-alanyl-D-glutamyl-6-carboxy-L-lysyl-D-alanyl- D-alanine  (cytosol)

8. meso-2,6-diaminoheptanedioate carboxy-lyase (L-lysine-forming) (rxn00313_c0), EC 4.1.1.20
   H+ + meso-2,6-Diaminopimelate -> CO2 + L-Lysine  (cytosol)
   Genes: CABTHER_RS05610

9. 2,3,4,5-Tetrahydrodipicolinate:NADP+ oxidoreductase (rxn02929_c0), EC 1.3.1.26
   NADPH + H+ + Dihydrodipicolinate -> NADP + tetrahydrodipicolinate  (cytosol)